# Pantothenate and CoA biosynthesis - Francisella tularensis subsp. novicida DPG 3A-IS
KEGG pathway fty00770
Organism: Francisella tularensis subsp. novicida DPG 3A-IS (Prokaryotes > Bacteria > other Gammaproteobacteria > Francisella)
Genes are placed on KEGG's reference pathway by orthology. The organism may not use every step.
Class: Metabolism > Metabolism of cofactors and vitamins

## Coenzyme A biosynthesis, pantothenate => CoA (module M00120, complete in this genome)
(1) Pantothenate => D-4'-Phosphopantothenate. ATP + Pantothenate <=> ADP + D-4'-Phosphopantothenate (R03018, EC 2.7.1.33). Catalysed by type III pantothenate kinase: coaX (CH70_310), coaX (CH70_588).
(2) D-4'-Phosphopantothenate => (R)-4'-Phosphopantothenoyl-L-cysteine. CTP + D-4'-Phosphopantothenate + L-Cysteine <=> CMP + Diphosphate + (R)-4'-Phosphopantothenoyl-L-cysteine (R04231, EC 6.3.2.5). Catalysed by phosphopantothenoylcysteine decarboxylase / phosphopantothenate---cysteine ligase: coaBC (CH70_806).
(3) (R)-4'-Phosphopantothenoyl-L-cysteine => Pantetheine 4'-phosphate. (R)-4'-Phosphopantothenoyl-L-cysteine <=> Pantetheine 4'-phosphate + CO2 (R03269, EC 4.1.1.36). Catalysed by phosphopantothenoylcysteine decarboxylase / phosphopantothenate---cysteine ligase: coaBC.
(4) Pantetheine 4'-phosphate <=> Dephospho-CoA. ATP + Pantetheine 4'-phosphate <=> Diphosphate + Dephospho-CoA (R03035, EC 2.7.7.3). Catalysed by pantetheine-phosphate adenylyltransferase: coaD (CH70_1291).
(5) Dephospho-CoA => CoA. ATP + Dephospho-CoA <=> ADP + CoA (R00130, EC 2.7.1.24). Catalysed by dephospho-CoA kinase: coaE (CH70_438).

## Pantothenate biosynthesis, valine/L-aspartate => pantothenate (module M00119, partly present)
(1) L-Valine <=> 3-Methyl-2-oxobutanoic acid. L-Valine + 2-Oxoglutarate <=> 3-Methyl-2-oxobutanoic acid + L-Glutamate (R01214, EC 2.6.1.42). Catalysed by branched-chain amino acid aminotransferase: ilvE (CH70_67).
(2) 3-Methyl-2-oxobutanoic acid => 2-Dehydropantoate. 5,10-Methylenetetrahydrofolate + 3-Methyl-2-oxobutanoic acid + H2O <=> Tetrahydrofolate + 2-Dehydropantoate (R01226, EC 2.1.2.11). Catalysed by 3-methyl-2-oxobutanoate hydroxymethyltransferase: panB (CH70_591).
(3) 2-Dehydropantoate <=> (R)-Pantoate. (R)-Pantoate + NADP+ <=> 2-Dehydropantoate + NADPH + H+ (R02472, EC 1.1.1.169). Catalysed by 2-dehydropantoate 2-reductase: CH70_592.
(4) New starting compound: L-Aspartate => beta-Alanine. L-Aspartate <=> beta-Alanine + CO2 (R00489, EC 4.1.1.11). Catalysed by aspartate 1-decarboxylase: panD (CH70_589).
(5) (R)-Pantoate + beta-Alanine => Pantothenate. ATP + (R)-Pantoate + beta-Alanine <=> AMP + Diphosphate + Pantothenate (R02473, EC 6.3.2.1). Catalysed by pantoate--beta-alanine ligase: panC (CH70_590).

## Further reactions
  CoA + Apo-[acyl-carrier protein] => Acyl-carrier protein + Adenosine 3',5'-bisphosphate. CoA + Apo-[acyl-carrier protein] <=> Adenosine 3',5'-bisphosphate + Acyl-carrier protein (R01625, EC 2.7.8.-). Catalysed by 4'-phosphopantetheinyl transferase: CH70_204, CH70_2007.
  Pyruvate => (S)-2-Acetolactate. (S)-2-Acetolactate + CO2 <=> 2 Pyruvate (R00226, EC 2.2.1.6). Catalysed by acetolactate synthase I/II/III large subunit: ilvB (CH70_901); acetolactate synthase I/III small subunit: CH70_902.
  (S)-2-Acetolactate => (R)-2,3-Dihydroxy-3-methylbutanoate. (R)-2,3-Dihydroxy-3-methylbutanoate + NADP+ <=> (S)-2-Acetolactate + NADPH + H+ (R04439, EC 1.1.1.86). Catalysed by ketol-acid reductoisomerase: ilvC (CH70_903).
  (R)-2,3-Dihydroxy-3-methylbutanoate => 3-Methyl-2-oxobutanoic acid. (R)-2,3-Dihydroxy-3-methylbutanoate <=> 3-Methyl-2-oxobutanoic acid + H2O (R04441, EC 4.2.1.9). Catalysed by dihydroxy-acid dehydratase: ilvD (CH70_900).
  Pantetheine => Pantetheine 4'-phosphate. ATP + Pantetheine <=> ADP + Pantetheine 4'-phosphate (R02971, EC 2.7.1.33). Catalysed by type III pantothenate kinase: coaX.
  N-((R)-Pantothenoyl)-L-cysteine => (R)-4'-Phosphopantothenoyl-L-cysteine. ATP + N-((R)-Pantothenoyl)-L-cysteine <=> ADP + (R)-4'-Phosphopantothenoyl-L-cysteine (R04391, EC 2.7.1.33). Catalysed by type III pantothenate kinase: coaX.

## Modules complete in this genome
  Valine/isoleucine biosynthesis, pyruvate => valine / 2-oxobutanoate => isoleucine (M00019)
  Coenzyme A biosynthesis, pantothenate => CoA (M00120)
